One subsystem of Path2Models BMID000000141172, a genome-scale metabolic model of Bacillus cereus (strain AH187): 1 reaction.
The model assigns no subsystems; reactions are grouped by the KEGG pathway of their KEGG reaction, so a group may be only a fragment of its pathway. Arrows are two-way because the pipeline did not curate directions.

1. 2-trans,6-trans-farnesol:NADP+ 1-oxidoreductase, EC 1.1.1.216
   H(+) + (2E,6E)-farnesal + NADPH <=> (2E,6E)-farnesol + NADP(+)  (intracellular)

Subsystem: Insect hormone biosynthesis